Phosphatidylcholine Biosynthesis PC(22:6(4Z,7Z,10Z,13Z,16Z,19Z)/22:5(7Z,10Z,13Z,16Z,19Z)) (PW168440)

Organism: Rattus norvegicus
Category: Metabolic
Propagated by homology from PW015865

Description
Phosphatidylcholines (PC) are a class of phospholipids that incorporate a phosphocholine headgroup into a diacylglycerol backbone. They are the most abundant phospholipid in eukaryotic cell membranes and has both structural and signalling roles. In eukaryotes, there exist two phosphatidylcholine biosynthesis pathways: the Kennedy pathway and the methylation pathway. The Kennedy pathway begins with the direct phosphorylation of free choline into phosphocholine followed by conversion into CDP-choline and subsequently phosphatidylcholine. It is the major synthesis route in animals. The methylation pathway involves the 3 successive methylations of phosphatidylethanolamine to form phosphatidylcholine. The first reaction of the Kennedy pathway involves the cytosol-localized enzyme choline/ethanolamine kinase catalyzing the conversion of choline into phosphocholine. Second, choline-phosphate cytidylyltransferase, localized to the endoplasmic reticulum membrane, catalyzes the conversion of phosphocholine to CDP-choline. Last, choline/ethanolaminephosphotransferase catalyzes phosphatidylcholine biosynthesis from CDP-choline. It requires either magnesium or manganese ions as cofactors. A parallel Kennedy pathway forms phosphatidylethanolamine from ethanolamine - the only difference being a different enzyme, ethanolamine-phosphate cytidylyltransferase, catalyzing the second step. Phosphatidylethanolamine is also synthesized from phosphatidylserine in the mitochondrial membrane by phosphatidylserine decarboxylase. Phosphatidylethanolamine funnels into the methylation pathway in which phosphatidylethanolamine N-methyltransferase (PEMT) then catalyzes three sequential N-methylation steps to convert phosphatidylethanolamine to phosphatidylcholine. PEMT uses S-adenosyl-L-methionine as a methyl donor.

Reactions among these elements
1. Ethanolamine + Adenosine triphosphate => O-Phosphoethanolamine + Adenosine diphosphate + Hydrogen Ion; catalyst: Choline/ethanolamine kinase (Chka)
2. Cytidine triphosphate + O-Phosphoethanolamine => Pyrophosphate + CDP-ethanolamine; catalyst: Ethanolamine-phosphate cytidylyltransferase (Pcyt2)
3. CDP-ethanolamine + DG(22:6(4Z,7Z,10Z,13Z,16Z,19Z)/22:5(7Z,10Z,13Z,16Z,19Z)/0:0) => Cytidine monophosphate + PE(22:6(4Z,7Z,10Z,13Z,16Z,19Z)/22:5(7Z,10Z,13Z,16Z,19Z)); catalyst: Choline/ethanolaminephosphotransferase
4. S-Adenosylmethionine + PE(22:6(4Z,7Z,10Z,13Z,16Z,19Z)/22:5(7Z,10Z,13Z,16Z,19Z)) => S-Adenosylhomocysteine + PE-NMe(22:6(4Z,7Z,10Z,13Z,16Z,19Z)/22:5(7Z,10Z,13Z,16Z,19Z)); catalyst: Phosphatidylethanolamine N-methyltransferase
5. PE-NMe(22:6(4Z,7Z,10Z,13Z,16Z,19Z)/22:5(7Z,10Z,13Z,16Z,19Z)) + S-Adenosylmethionine => PE-NMe2(22:6(4Z,7Z,10Z,13Z,16Z,19Z)/22:5(7Z,10Z,13Z,16Z,19Z)) + S-Adenosylhomocysteine; catalyst: Phosphatidylethanolamine N-methyltransferase
6. S-Adenosylmethionine + PE-NMe2(22:6(4Z,7Z,10Z,13Z,16Z,19Z)/22:5(7Z,10Z,13Z,16Z,19Z)) => S-Adenosylhomocysteine + PC(22:6(4Z,7Z,10Z,13Z,16Z,19Z)/22:5(7Z,10Z,13Z,16Z,19Z)); catalyst: Phosphatidylethanolamine N-methyltransferase
7. Choline + Adenosine triphosphate => Phosphorylcholine + Adenosine diphosphate; catalyst: Choline/ethanolamine kinase (Chka)
8. Phosphorylcholine + Cytidine triphosphate + Hydrogen Ion => CDP-Choline + Pyrophosphate; catalyst: Choline-phosphate cytidylyltransferase (Pcyt1a)
9. CDP-Choline + DG(22:6(4Z,7Z,10Z,13Z,16Z,19Z)/22:5(7Z,10Z,13Z,16Z,19Z)/0:0) => Cytidine monophosphate + Hydrogen Ion + PC(22:6(4Z,7Z,10Z,13Z,16Z,19Z)/22:5(7Z,10Z,13Z,16Z,19Z)); catalyst: Choline/ethanolaminephosphotransferase
10. Phosphorylcholine => CDP-Choline; catalyst: Choline-phosphate cytidylyltransferase A (Pcyt2)
11. PS(22:6(4Z,7Z,10Z,13Z,16Z,19Z)/22:5(7Z,10Z,13Z,16Z,19Z)) => PE(22:6(4Z,7Z,10Z,13Z,16Z,19Z)/22:5(7Z,10Z,13Z,16Z,19Z)) + Carbon dioxide; catalyst: Phosphatidylserine decarboxylase

Proteins
Ethanolamine-phosphate cytidylyltransferase (Pcyt2, Q6AZ30); Ethanolamine-phosphate cytidylyltransferase (Pcyt2, O88637); Phosphatidylethanolamine N-methyltransferase (Pemt, Q08388); Phosphatidylethanolamine N-methyltransferase (Pemt, Q5BK89); Choline-phosphate cytidylyltransferase; Choline/ethanolamine kinase; Choline/EthanolaminePhosphoTransferase

Genes in the diagram
Pcyt1b, Etnk2, Selenoi, Pisd

Metabolites
Adenosine diphosphate; Adenosine triphosphate; Carbon dioxide; CDP-Choline; CDP-ethanolamine; Choline; Cytidine monophosphate; Cytidine triphosphate; DG(22:6(4Z,7Z,10Z,13Z,16Z,19Z)/22:5(7Z,10Z,13Z,16Z,19Z)/0:0); Ethanolamine; Hydrogen Ion; O-Phosphoethanolamine; PC(22:6(4Z,7Z,10Z,13Z,16Z,19Z)/22:5(7Z,10Z,13Z,16Z,19Z)); PE(22:6(4Z,7Z,10Z,13Z,16Z,19Z)/22:5(7Z,10Z,13Z,16Z,19Z)); PE-NMe(22:6(4Z,7Z,10Z,13Z,16Z,19Z)/22:5(7Z,10Z,13Z,16Z,19Z)); PE-NMe2(22:6(4Z,7Z,10Z,13Z,16Z,19Z)/22:5(7Z,10Z,13Z,16Z,19Z)); Phosphorylcholine; PS(22:6(4Z,7Z,10Z,13Z,16Z,19Z)/22:5(7Z,10Z,13Z,16Z,19Z)); Pyrophosphate; S-Adenosylhomocysteine; S-Adenosylmethionine